One subsystem of EMBL GEMs Anaerosalibacter massiliensis, a genome-scale metabolic model of Anaerosalibacter massiliensis: 3 reactions and 2 genes.
The model file names no subsystems; reactions are grouped by the subsystem or pathway that their identifiers have in BiGG, VMH, KEGG or MetaCyc, so a group may be only a fragment of its pathway.

1. L-2,3,4,5-tetrahydrodipicolinate N2-acetyltransferase, EC 2.3.1.89
   Acetyl-CoA + H2O + 2,3,4,5-Tetrahydrodipicolinate => Coenzyme A + N-Acetyl-L-2-amino-6-oxopimelate  (cytosol)
   Genes: WP_042683480.1

2. E N-acetyl-L,L-diaminopimelate aminotransferase, EC 2.6.1.-
   L-Glutamate + N-Acetyl-L-2-amino-6-oxopimelate <=> 2-Oxoglutarate + N6-Acetyl-LL-2,6-diaminoheptanedioate  (cytosol)
   Genes: WP_042682194.1

3. N-acetyl-L,L-diaminopimelate deacetylase, EC 3.5.1.47
   H2O + N6-Acetyl-LL-2,6-diaminoheptanedioate <=> LL-2,6-Diaminoheptanedioate + Acetate  (cytosol)

Subsystem: Lysine biosynthesis